A KEGG organism pathway
Organism: Lactococcus lactis subsp. lactis Il1403 (Prokaryotes > Bacteria > Bacilli > Lactococcus)
Genes are placed on KEGG's reference pathway by orthology. The organism may not use every step.

[Reaction sequence 1]
1) 5-Phospho-alpha-D-ribose 1-diphosphate + L-Glutamine => 5-Phosphoribosylamine. 5-Phosphoribosylamine + Diphosphate + L-Glutamate <=> L-Glutamine + 5-Phospho-alpha-D-ribose 1-diphosphate + H2O (R01072, EC 2.4.2.14). Catalysed by amidophosphoribosyltransferase: purF (L171350).
2) 5-Phosphoribosylamine => 5'-Phosphoribosylglycinamide. ATP + 5-Phosphoribosylamine + Glycine <=> ADP + Orthophosphate + 5'-Phosphoribosylglycinamide (R04144, EC 6.3.4.13). Catalysed by phosphoribosylamine---glycine ligase: purD (L153005).
3) 5'-Phosphoribosylglycinamide => 5'-Phosphoribosyl-N-formylglycinamide. 10-Formyltetrahydrofolate + 5'-Phosphoribosylglycinamide <=> Tetrahydrofolate + 5'-Phosphoribosyl-N-formylglycinamide (R04325, EC 2.1.2.2). Catalysed by phosphoribosylglycinamide formyltransferase 1: purN (L164626).
4) 5'-Phosphoribosyl-N-formylglycinamide => 2-(Formamido)-N1-(5'-phosphoribosyl)acetamidine. ATP + 5'-Phosphoribosyl-N-formylglycinamide + L-Glutamine + H2O <=> ADP + Orthophosphate + 2-(Formamido)-N1-(5'-phosphoribosyl)acetamidine + L-Glutamate (R04463, EC 6.3.5.3). Catalysed by phosphoribosylformylglycinamidine synthase subunit PurS: yphF (L177031); phosphoribosylformylglycinamidine synthase subunit PurQ / glutaminase: purQ (L176360); phosphoribosylformylglycinamidine synthase subunit PurL: purL (L173921).
5) 2-(Formamido)-N1-(5'-phosphoribosyl)acetamidine => Aminoimidazole ribotide. ATP + 2-(Formamido)-N1-(5'-phosphoribosyl)acetamidine <=> ADP + Orthophosphate + Aminoimidazole ribotide (R04208, EC 6.3.3.1). Catalysed by phosphoribosylformylglycinamidine cyclo-ligase: purM (L165202).
6) Aminoimidazole ribotide => 5-Carboxyamino-1-(5-phospho-D-ribosyl)imidazole. ATP + Aminoimidazole ribotide + HCO3- <=> ADP + Orthophosphate + 5-Carboxyamino-1-(5-phospho-D-ribosyl)imidazole (R07404, EC 6.3.4.18). Catalysed by 5-(carboxyamino)imidazole ribonucleotide synthase: purK (L151330).
7) 5-Carboxyamino-1-(5-phospho-D-ribosyl)imidazole <=> 1-(5-Phospho-D-ribosyl)-5-amino-4-imidazolecarboxylate (R07405, EC 5.4.99.18). Catalysed by 5-(carboxyamino)imidazole ribonucleotide mutase: purE (L152487).
8) 1-(5-Phospho-D-ribosyl)-5-amino-4-imidazolecarboxylate <=> 1-(5'-Phosphoribosyl)-5-amino-4-(N-succinocarboxamide)-imidazole. ATP + 1-(5-Phospho-D-ribosyl)-5-amino-4-imidazolecarboxylate + L-Aspartate <=> ADP + Orthophosphate + 1-(5'-Phosphoribosyl)-5-amino-4-(N-succinocarboxamide)-imidazole (R04591, EC 6.3.2.6). Catalysed by phosphoribosylaminoimidazole-succinocarboxamide synthase: purC (L177350).
9) 1-(5'-Phosphoribosyl)-5-amino-4-(N-succinocarboxamide)-imidazole <=> 1-(5'-Phosphoribosyl)-5-amino-4-imidazolecarboxamide. 1-(5'-Phosphoribosyl)-5-amino-4-(N-succinocarboxamide)-imidazole <=> Fumarate + 1-(5'-Phosphoribosyl)-5-amino-4-imidazolecarboxamide (R04559, EC 4.3.2.2). Catalysed by adenylosuccinate lyase: purB (L88187).
10) 1-(5'-Phosphoribosyl)-5-amino-4-imidazolecarboxamide => 1-(5'-Phosphoribosyl)-5-formamido-4-imidazolecarboxamide. 10-Formyltetrahydrofolate + 1-(5'-Phosphoribosyl)-5-amino-4-imidazolecarboxamide <=> Tetrahydrofolate + 1-(5'-Phosphoribosyl)-5-formamido-4-imidazolecarboxamide (R04560, EC 2.1.2.3). Catalysed by phosphoribosylaminoimidazolecarboxamide formyltransferase / IMP cyclohydrolase: purH (L158710).
11) 1-(5'-Phosphoribosyl)-5-formamido-4-imidazolecarboxamide <=> IMP. IMP + H2O <=> 1-(5'-Phosphoribosyl)-5-formamido-4-imidazolecarboxamide (R01127, EC 3.5.4.10). Catalysed by phosphoribosylaminoimidazolecarboxamide formyltransferase / IMP cyclohydrolase: purH.

[Reaction sequence 2 (genes listed for only part of it)]
1) IMP => Xanthosine 5'-phosphate. IMP + NAD+ + H2O <=> Xanthosine 5'-phosphate + NADH + H+ (R01130, EC 1.1.1.205). Catalysed by IMP dehydrogenase: guaB (L21264).
2) Xanthosine 5'-phosphate => GMP. ATP + Xanthosine 5'-phosphate + Ammonia <=> AMP + Diphosphate + GMP (R01230, EC 6.3.5.2). Catalysed by GMP synthase (glutamine-hydrolysing): guaA (L115968). Alternatively: ATP + Xanthosine 5'-phosphate + L-Glutamine + H2O <=> AMP + Diphosphate + GMP + L-Glutamate (R01231, EC 6.3.5.2). Catalysed by GMP synthase (glutamine-hydrolysing): guaA.
3) GMP <=> GDP. ATP + GMP <=> ADP + GDP (R00332, EC 2.7.4.8). Catalysed by guanylate kinase: gmk (L149828).
4) GDP <=> GTP. Reaction R00330. No gene is listed for this step.

[Reaction sequence 3 (genes listed for only part of it)]
1) AMP => IMP. Reaction R00181. No gene is listed for this step.
2) IMP => Inosine. IMP + H2O <=> Inosine + Orthophosphate (R01126, EC 3.1.3.5). Catalysed by 5'-nucleotidase: nucA (L100541).
3) From the substrate of step 1: AMP => Adenosine. AMP + H2O <=> Adenosine + Orthophosphate (R00183, EC 3.1.3.5). Catalysed by 5'-nucleotidase: nucA.
4) Adenosine => Inosine. Adenosine + H2O <=> Inosine + Ammonia (R01560, EC 3.5.4.4). Catalysed by adenosine deaminase: add (L87453).
5) Inosine <=> Hypoxanthine. Inosine + Orthophosphate <=> Hypoxanthine + alpha-D-Ribose 1-phosphate (R01863, EC 2.4.2.1). Catalysed by purine-nucleoside phosphorylase: deoD (L156559).
6) Hypoxanthine => Xanthine. Reaction R01768 or R01769. No gene is listed for this step.
7) Xanthine => Urate. Reaction R02103 or R02107. No gene is listed for this step.

[Reaction sequence 4 (genes listed for only part of it)]
1) IMP => N6-(1,2-Dicarboxyethyl)-AMP. GTP + IMP + L-Aspartate <=> GDP + Orthophosphate + N6-(1,2-Dicarboxyethyl)-AMP (R01135, EC 6.3.4.4). Catalysed by adenylosuccinate synthase: purA (L12179).
2) N6-(1,2-Dicarboxyethyl)-AMP => AMP. N6-(1,2-Dicarboxyethyl)-AMP <=> Fumarate + AMP (R01083, EC 4.3.2.2). Catalysed by adenylosuccinate lyase: purB.
3) AMP <=> ADP. ATP + AMP <=> 2 ADP (R00127, EC 2.7.4.3). Catalysed by adenylate kinase: adk (L140714).
4) ADP <=> ATP. Reaction R00331. No gene is listed for this step.

[Reaction sequence 5 (genes listed for only part of it)]
1) GMP => Guanosine. GMP + H2O <=> Guanosine + Orthophosphate (R01227, EC 3.1.3.5). Catalysed by 5'-nucleotidase: nucA.
2) Guanosine <=> Guanine. Guanosine + Orthophosphate <=> Guanine + alpha-D-Ribose 1-phosphate (R02147, EC 2.4.2.1). Catalysed by purine-nucleoside phosphorylase: deoD.
3) Guanine => Xanthine. Reaction R01676. No gene is listed for this step.
4) Xanthine => Urate. Reaction R02103 or R02107. No gene is listed for this step.

[Further reactions]
* D-Ribose 5-phosphate => 5-Phospho-alpha-D-ribose 1-diphosphate. ATP + D-Ribose 5-phosphate <=> AMP + 5-Phospho-alpha-D-ribose 1-diphosphate (R01049, EC 2.7.6.1). Catalysed by ribose-phosphate pyrophosphokinase: prsB (L109335), prsA (L25614).
* 1-(5'-Phosphoribosyl)-5-amino-4-imidazolecarboxamide <=> 5-Amino-4-imidazolecarboxyamide. 1-(5'-Phosphoribosyl)-5-amino-4-imidazolecarboxamide + Diphosphate <=> 5-Amino-4-imidazolecarboxyamide + 5-Phospho-alpha-D-ribose 1-diphosphate (R04378, EC 2.4.2.7). Catalysed by adenine phosphoribosyltransferase: apt (L22735).
* Hypoxanthine => IMP. IMP + Diphosphate <=> Hypoxanthine + 5-Phospho-alpha-D-ribose 1-diphosphate (R01132, EC 2.4.2.8). Catalysed by hypoxanthine phosphoribosyltransferase: hprT (L160442), hpt (L25115).
* Adenine <=> Deoxyadenosine. Deoxyadenosine + Orthophosphate <=> Adenine + 2-Deoxy-D-ribose 1-phosphate (R02557, EC 2.4.2.1). Catalysed by purine-nucleoside phosphorylase: deoD.
* dAMP <=> dADP. ATP + dAMP <=> ADP + dADP (R01547, EC 2.7.4.3). Catalysed by adenylate kinase: adk.
* dAMP <=> Deoxyadenosine. dAMP + H2O <=> Deoxyadenosine + Orthophosphate (R02088, EC 3.1.3.5). Catalysed by 5'-nucleotidase: nucA.
* Deoxyadenosine => Deoxyinosine. Deoxyadenosine + H2O <=> Deoxyinosine + Ammonia (R02556, EC 3.5.4.4). Catalysed by adenosine deaminase: add.
* Deoxyinosine <=> Hypoxanthine. Deoxyinosine + Orthophosphate <=> Hypoxanthine + 2-Deoxy-D-ribose 1-phosphate (R02748, EC 2.4.2.1). Catalysed by purine-nucleoside phosphorylase: deoD.
* AMP <=> Adenine. AMP + Diphosphate <=> Adenine + 5-Phospho-alpha-D-ribose 1-diphosphate (R00190, EC 2.4.2.7). Catalysed by adenine phosphoribosyltransferase: apt.
* Adenosine <=> Adenine. Adenosine + Orthophosphate <=> Adenine + alpha-D-Ribose 1-phosphate (R01561, EC 2.4.2.1). Catalysed by purine-nucleoside phosphorylase: deoD.
* Xanthine => Xanthosine 5'-phosphate. Xanthosine 5'-phosphate + Diphosphate <=> Xanthine + 5-Phospho-alpha-D-ribose 1-diphosphate (R02142, EC 2.4.2.22, 2.4.2.8). Catalysed by hypoxanthine phosphoribosyltransferase: hprT, hpt; xanthine phosphoribosyltransferase: xpt (L159396).
* Xanthosine 5'-phosphate => Xanthosine. Xanthosine 5'-phosphate + H2O <=> Xanthosine + Orthophosphate (R02719, EC 3.1.3.5). Catalysed by 5'-nucleotidase: nucA.
* Xanthosine <=> Xanthine. Xanthosine + Orthophosphate <=> Xanthine + alpha-D-Ribose 1-phosphate (R02297, EC 2.4.2.1). Catalysed by purine-nucleoside phosphorylase: deoD.
* Carbamoyl phosphate => HCO3- + Ammonia. ATP + Ammonia + HCO3- <=> ADP + Carbamoyl phosphate + H2O (R00150, EC 2.7.2.2). Catalysed by carbamate kinase: arcC3 (L0112), arcC2 (L92850), arcC1 (L93826).
* ADP => dADP. dADP + Thioredoxin disulfide + H2O <=> Thioredoxin + ADP (R02017, EC 1.17.4.1). Catalysed by ribonucleoside-diphosphate reductase alpha chain: nrdE (L0294); ribonucleoside-diphosphate reductase beta chain: nrdF (L0295).
* ATP => dATP. ATP + Formate <=> dATP + CO2 + H2O (R11634, EC 1.1.98.6). Catalysed by ribonucleoside-triphosphate reductase (formate): nrdD (L70400).
* GMP => IMP. IMP + Ammonia + NADP+ <=> GMP + NADPH + H+ (R01134, EC 1.7.1.7). Catalysed by GMP reductase: guaC (L158186).
* Guanine => GMP. GMP + Diphosphate <=> Guanine + 5-Phospho-alpha-D-ribose 1-diphosphate (R01229, EC 2.4.2.22, 2.4.2.8). Catalysed by hypoxanthine phosphoribosyltransferase: hprT, hpt; xanthine phosphoribosyltransferase: xpt.
* GDP => dGDP. dGDP + Thioredoxin disulfide + H2O <=> GDP + Thioredoxin (R02019, EC 1.17.4.1). Catalysed by ribonucleoside-diphosphate reductase alpha chain: nrdE; ribonucleoside-diphosphate reductase beta chain: nrdF.
* dGTP => dGMP. dGTP + H2O <=> dGMP + Diphosphate (R01855, EC 3.6.1.-). Catalysed by XTP/dITP diphosphohydrolase: ynbD (L111484).
* dGMP <=> Deoxyguanosine. dGMP + H2O <=> Deoxyguanosine + Orthophosphate (R01968, EC 3.1.3.5). Catalysed by 5'-nucleotidase: nucA.
* dGMP <=> dGDP. ATP + dGMP <=> ADP + dGDP (R02090, EC 2.7.4.8). Catalysed by guanylate kinase: gmk.
* N6-Succino-2-amino-2'-deoxyadenylate => dZMP. N6-Succino-2-amino-2'-deoxyadenylate <=> dZMP + Fumarate (R12851, EC 4.3.2.2). Catalysed by adenylosuccinate lyase: purB.
* dZMP => dZDP. dZMP + ATP <=> dZDP + ADP (R12852, EC 2.7.4.8). Catalysed by guanylate kinase: gmk.
* Deoxyguanosine <=> Guanine. Deoxyguanosine + Orthophosphate <=> Guanine + 2-Deoxy-D-ribose 1-phosphate (R01969, EC 2.4.2.1). Catalysed by purine-nucleoside phosphorylase: deoD.
* GTP => Guanosine 3'-diphosphate 5'-triphosphate. ATP + GTP <=> AMP + Guanosine 3'-diphosphate 5'-triphosphate (R00429, EC 2.7.6.5). Catalysed by GTP diphosphokinase / guanosine-3',5'-bis(diphosphate) 3'-diphosphatase: relA (L0213); GTP pyrophosphokinase: ydgI (L166082), yijE (L96605).
* Guanosine 3',5'-bis(diphosphate) <=> GDP. Guanosine 3',5'-bis(diphosphate) + H2O <=> GDP + Diphosphate (R00336, EC 3.1.7.2). Catalysed by GTP diphosphokinase / guanosine-3',5'-bis(diphosphate) 3'-diphosphatase: relA.
* GTP => dGTP. GTP + Formate <=> dGTP + CO2 + H2O (R11633, EC 1.1.98.6). Catalysed by ribonucleoside-triphosphate reductase (formate): nrdD.
* ITP => IMP. ITP + H2O <=> IMP + Diphosphate (R00720, EC 3.6.1.66). Catalysed by XTP/dITP diphosphohydrolase: ynbD.
* ADP-ribose => D-Ribose 5-phosphate. ADP-ribose + H2O <=> AMP + D-Ribose 5-phosphate (R01054, EC 3.6.1.13, 3.6.1.-). Catalysed by ADP-ribose diphosphatase: ytfB (L133761).
* alpha-D-Ribose 1-phosphate <=> D-Ribose 5-phosphate (R01057, EC 5.4.2.7). Catalysed by phosphopentomutase: deoB (L154925).
* XTP => Xanthosine 5'-phosphate. XTP + H2O <=> Xanthosine 5'-phosphate + Diphosphate (R02720, EC 3.6.1.66). Catalysed by XTP/dITP diphosphohydrolase: ynbD.
* dITP => 2'-Deoxyinosine 5'-phosphate. dITP + H2O <=> 2'-Deoxyinosine 5'-phosphate + Diphosphate (R03531, EC 3.6.1.66). Catalysed by XTP/dITP diphosphohydrolase: ynbD.
* 2',3'-Cyclic AMP => 3'-AMP. 2',3'-Cyclic AMP + H2O <=> 3'-AMP (R03537, EC 3.1.4.16). Catalysed by 2',3'-cyclic-nucleotide 2'-phosphodiesterase / 3'-nucleotidase: ycjM (L99798).
* 3'-AMP => Adenosine. 3'-AMP + H2O <=> Adenosine + Orthophosphate (R01562, EC 3.1.3.6). Catalysed by 2',3'-cyclic-nucleotide 2'-phosphodiesterase / 3'-nucleotidase: ycjM.
* 2',3'-Cyclic GMP => Guanosine 3'-phosphate. 2',3'-Cyclic GMP + H2O <=> Guanosine 3'-phosphate (R05135, EC 3.1.4.16). Catalysed by 2',3'-cyclic-nucleotide 2'-phosphodiesterase / 3'-nucleotidase: ycjM.
* Guanosine 3'-phosphate => Guanosine. Guanosine 3'-phosphate + H2O <=> Guanosine + Orthophosphate (R02148, EC 3.1.3.6). Catalysed by 2',3'-cyclic-nucleotide 2'-phosphodiesterase / 3'-nucleotidase: ycjM.

The pathway described above: Purine metabolism - Lactococcus lactis subsp. lactis Il1403
KEGG pathway lla00230
Class: Metabolism > Nucleotide metabolism

[Modules complete in this genome]
* De novo purine biosynthesis, PRPP + glutamine => IMP (M00048)
* PRPP biosynthesis, ribose-5P => PRPP (M00005)
